bin1 (pavan-kumar-s/community_modelling): NAD biosynthesis from 2-amino-3-carboxymuconate semialdehyde
Organism: an organism or community that the file does not name
5 reactions and 4 genes.

reaction | equation | compartment | EC | gene rule | PMID
ATP:nicotinamide-nucleotide adenylyltransferase | ATP + Nicotinamide ribonucleotide <=> PPi + NAD | cytosol | 2.7.7.1 | NODE_3_434807_434172 or NODE_5_111784_113010 | -
Nicotinate-nucleotide:pyrophosphate phosphoribosyltransferase (carboxylating) | H+ + PRPP + Quinolinate => PPi + CO2 + Nicotinate ribonucleotide | cytosol | 2.4.2.19 | NODE_5_278452_277562 | -
ATP:nicotinamide-nucleotide adenylyltransferase | ATP + Nicotinate ribonucleotide <=> PPi + Deamido-NAD | cytosol | 2.7.7.1 | NODE_3_434807_434172 or NODE_5_111784_113010 | -
deamido-NAD+:ammonia ligase (AMP-forming) | NH3 + ATP + Deamido-NAD => PPi + 2 H+ + AMP + NAD | cytosol | 6.3.5.1 | NODE_1_623029_622205 | -
Deamido-NAD+:L-glutamine amido-ligase (AMP-forming) | H2O + ATP + L-Glutamine + Deamido-NAD => PPi + 2 H+ + AMP + NAD + L-Glutamate | cytosol | 6.3.5.1 | NODE_1_623029_622205 | -